Leucine Biosynthesis (SMP0394465)

Organism: Fusobacterium nucleatum subsp. animalis D11
Category: Metabolite Pathway / Metabolic
Propagated by homology from SMP0000831

Description
Leucine biosynthesis involves a five-step conversion process starting with the valine precursor 2-keto-isovalerate interacting with acetyl-CoA and water through a 2-isopropylmalate synthase resulting in Coenzyme A, hydrogen Ion and 2-isopropylmalic acid. The latter compound reacts with isopropylmalate isomerase which dehydrates the compound resulting in a Isopropylmaleate. This compound reacts with water through a isopropylmalate isomerase resulting in 3-isopropylmalate. This compound interacts with a NAD-driven D-malate / 3-isopropylmalate dehydrogenase results in 2-isopropyl-3-oxosuccinate. This compound interacts spontaneously with hydrogen resulting in the release of carbon dioxide and ketoleucine. Ketoleucine interacts in a reversible reaction with L-glutamic acid through a branched-chain amino-acid aminotransferase resulting in Oxoglutaric acid and L-leucine. L-leucine can then be exported outside the cytoplasm through a transporter: L-amino acid efflux transporter. In the final step, ketoleucine can be catalyzed to form L-leucine by branched-chain amino-acid aminotransferase (IlvE) and tyrosine aminotransferase (TryB). L-Glutamic acid can also be transformed into oxoglutaric acid by these two enzymes. Tyrosine aminotransferase can be suppressed by lecuine, and inhibited by 2-keto-isovarlerate and its end product, tyrosine. 2-ketoisocaproate can not be introduced if 2-keto-isovarlerate inhibit TyrB and IlvE is absent.